Starch and sucrose metabolism in Clostridium botulinum A str ATCC 19397
Subsystem of AGORA2 Clostridium botulinum A str ATCC 19397, a genome-scale metabolic model of Clostridium botulinum A str ATCC 19397, version 2.01. It holds 10 reactions and 10 genes.

reaction | equation | compartment | EC | gene rule | PMID
BGLA: 1,4-beta-D-Glucan glucohydrolase | cellobiose + Water → 2 D-glucose | cytosol | 3.2.1.21 | g.1488.peg.1147 | -
MADGBG: beta-glucosidase (methyl-alpha-D-glucoside) | Water + alpha-Methyl-D-glucoside ⇌ D-glucose + methanol | cytosol | 3.2.1.21 | g.1488.peg.1147 | -
MBDGBG: beta-glucosidase | Water + beta-Methylglucoside ⇌ D-glucose + methanol | cytosol | 3.2.1.21 | g.1488.peg.1147 | -
G16BPSi: 3 phospho D glyceroyl phosphate alpha D glucose 1 phosphate 6 phosphotransferase | 3-Phospho-D-glyceroyl phosphate + D-Glucose 1-phosphate → 3-Phospho-D-glycerate + Alpha-D-Glucose 1,6-bisphosphate | cytosol | - | g.1488.peg.2342 | -
G1PCT: Glucose-1-phosphate cytidylyltransferase (EC 2.7.7.33) | CTP + D-Glucose 1-phosphate + proton ⇌ CDPglucose + Diphosphate | cytosol | 2.7.7.33 | g.1488.peg.1010 | -
G1PPTi: D Glucose 1 phosphate D glucose 1 phosphate 6 phosphotransferase irreversible | 2 D-Glucose 1-phosphate + proton → Alpha-D-Glucose 1,6-bisphosphate + D-glucose | cytosol | - | g.1488.peg.2465 | -
MALT: Alpha-Glucosidase | Water + Maltose → 2 D-glucose | cytosol | 3.2.1.20 | g.1488.peg.505 | -
MALT6PH: maltose-6-phosphate hydrolase | Water + Maltose 6-phosphate → D-Glucose 6-phosphate + D-glucose | cytosol | 3.2.1.122 | g.1488.peg.2508 or g.1488.peg.1723 or g.1488.peg.1690 | -
MALTATr: maltose O-acetyltransferase | Acetyl-CoA + Maltose ⇌ Acetyl-maltose + Coenzyme A | cytosol | 2.3.1.79 | g.1488.peg.113 | -
TRE6PH: trehalose-6-phosphate hydrolase | Water + alpha,alpha-Trehalose 6-phosphate → D-Glucose 6-phosphate + D-glucose | cytosol | 3.2.1.93 | g.1488.peg.802 | -